MEint885Balanced (celawson87/reverseEcology): Branched-Chain Amino Acid Biosynthesis|Leucine Biosynthesis
Organism: an organism or community that the file does not name
3 reactions and 3 genes.

- NAD + 3-Isopropylmalate ⇌ H+ + NADH + 2-isopropyl-3-oxosuccinate in the cytoplasm. 3-Isopropylmalate:NAD+ oxidoreductase (EC 1.1.1.85), encoded by kb|g.236093.CDS.119.
- 2-Isopropylmalate ⇌ H2O + 2-Isopropylmaleate in the cytoplasm. 2-Isopropylmalate hydro-lyase (EC 4.2.1.33), encoded by kb|g.236093.CDS.482 or kb|g.236093.CDS.483.
- 3-Isopropylmalate ⇌ H2O + 2-Isopropylmaleate in the cytoplasm. 3-Isopropylmalate hydro-lyase (EC 4.2.1.33), encoded by kb|g.236093.CDS.483 and kb|g.236093.CDS.482.

Genes: kb|g.236093.CDS.119, kb|g.236093.CDS.482, kb|g.236093.CDS.483